One subsystem of F_prausnitzii_A2165 (cumbof/muODE), a genome-scale metabolic model of an organism or community that the file does not name: 3 reactions and 3 genes.

1. N-Acetyl-D-glucosamine-6-phosphate amidohydrolase, EC 3.5.1.25
   H2O + N-Acetyl-D-glucosamine 6-phosphate → Acetate + D-Glucosamine phosphate  (cytosol)
   Genes: CP022479_1_1605

2. N-Acetyl-D-galactosamine 6-phosphate amidohydrolase, EC 3.5.1.25
   H2O + N-Acetyl-D-galactosamine 6-phosphate ⇌ Acetate + D-Galactosamine 6-phosphate  (cytosol)
   Genes: CP022479_1_1605

3. ATP:D-tagatose-6-phosphate 1-phosphotransferase, EC 2.7.1.11
   ATP + D-Tagatose 6-phosphate → H+ + ADP + D-Tagatose 1,6-biphosphate  (cytosol)
   Genes: CP022479_1_1138 or CP022479_1_225

Subsystem: N-acetyl-D-galactosamine degradation